Viral life cycle - HIV-1 - Salmonella enterica subsp. enterica serovar Typhimurium U288
KEGG pathway setu03250
Organism: Salmonella enterica subsp. enterica serovar Typhimurium U288 (Prokaryotes > Bacteria > Enterobacteria > Salmonella)
Derived from the reference map by orthology, which does not show that the pathway is active here.
Only part of this genome's gene assignments is listed here.
Class: Genetic Information Processing > Information processing in viruses

[Genes]
STU288_17560: peptidyl-prolyl cis-trans isomerase A (rotamase A) [K03767; EC 5.2.1.8]
